Fatty acid oxidation in Subdoligranulum variabile DSM 15176
Subsystem of Subdoligranulum (TobyL98/RP2_gutFBA), a genome-scale metabolic model of Subdoligranulum variabile DSM 15176. It holds 20 reactions and 11 genes.

1. acetyl-CoA C-acyltransferase (butanoyl-CoA) (r), EC 2.3.1.16, 2.3.1.9
   Acetyl-CoA + Butanoyl-CoA <-> CoA + 3-Oxohexanoyl-CoA  (cytosol)
   Genes: 411471.5.peg.2491 or 411471.5.peg.2491 or 411471.5.peg.3227 or 411471.5.peg.3227

2. acetyl-CoA C-acyltransferase (hexanoyl-CoA) (r), EC 2.3.1.9
   Acetyl-CoA + Hexanoyl-CoA (n-C6:0CoA) <-> CoA + 3-Oxooctanoyl-CoA  (cytosol)
   Genes: 411471.5.peg.2491 or 411471.5.peg.3227

3. acetyl-CoA C-acyltransferase (octanoyl-CoA) (r), EC 2.3.1.16, 2.3.1.9
   Acetyl-CoA + Octanoyl-CoA (n-C8:0CoA) <-> CoA + 3-Oxodecanoyl-CoA  (cytosol)
   Genes: 411471.5.peg.2491 or 411471.5.peg.3227

4. acetyl-CoA C-acyltransferase (decanoyl-CoA) (r), EC 2.3.1.9
   Acetyl-CoA + Decanoyl-CoA (n-C10:0CoA) <-> CoA + 3-Oxododecanoyl-CoA  (cytosol)
   Genes: 411471.5.peg.2491 or 411471.5.peg.3227

5. acetyl-CoA C-acyltransferase (dodecanoyl-CoA) (r), EC 2.3.1.16, 2.3.1.9
   Acetyl-CoA + Dodecanoyl-CoA (n-C12:0CoA) <-> CoA + 3-Oxotetradecanoyl-CoA  (cytosol)
   Genes: 411471.5.peg.2491 or 411471.5.peg.3227

6. acetyl-CoA carboxylase, EC 6.4.1.2
   Acetyl-CoA + ATP + Bicarbonate -> H+ + phosphate + ADP + Malonyl-CoA  (cytosol)
   Genes: 411471.5.peg.1187

7. Malonyl-CoA-ACP transacylase, EC 2.3.1.-, 2.3.1.0, 2.3.1.39
   acyl carrier protein + Malonyl-CoA <-> CoA + Malonyl-[acyl-carrier protein]  (cytosol)
   Genes: 411471.5.peg.1217 or 411471.5.peg.4290

8. Acetyl-CoA ACP transacylase, EC 2.3.1.-, 2.3.1.179, 2.3.1.180
   acyl carrier protein + Acetyl-CoA <-> CoA + Acetyl-ACP  (cytosol)
   Genes: (411471.5.peg.1215 and 411471.5.peg.1219) or (411471.5.peg.4288 and 411471.5.peg.4292)

9. fatty-acid--CoA ligase (tetradecanoate)
   CoA + ATP + tetradecanoate (n-C14:0) <-> AMP + Diphosphate + Tetradecanoyl-CoA (n-C14:0CoA)  (cytosol)
   Genes: 411471.5.peg.1814 or 411471.5.peg.4894

10. acetyl-CoA C-acyltransferase (tetradecanoyl-CoA) (r), EC 2.3.1.155, 2.3.1.16, 2.3.1.9
   Acetyl-CoA + Tetradecanoyl-CoA (n-C14:0CoA) <-> CoA + 3-oxopalmitoyl-CoA(4-)  (cytosol)
   Genes: 411471.5.peg.2491 or 411471.5.peg.3227

11. fatty-acid--CoA ligase (hexadecanoate), EC 6.2.1.3
   CoA + ATP + Hexadecanoate (n-C16:0) <-> AMP + Diphosphate + Palmitoyl-CoA (n-C16:0CoA)  (cytosol)
   Genes: 411471.5.peg.1814 or 411471.5.peg.4894

12. fatty-acid--CoA ligase (hexadecenoate)
   CoA + ATP + Hexadecenoate (n-C16:1) <-> AMP + Diphosphate + Hexadecenoyl-CoA (n-C16:1CoA)  (cytosol)
   Genes: 411471.5.peg.1814 or 411471.5.peg.4894

13. fatty-acid--CoA ligase (octadecanoate), EC 6.2.1.3
   CoA + ATP + octadecanoate (n-C18:0) <-> AMP + Diphosphate + Stearoyl-CoA (n-C18:0CoA)  (cytosol)
   Genes: 411471.5.peg.1814 or 411471.5.peg.4894

14. fatty-acid--CoA ligase (octadecenoate)
   CoA + ATP + octadecenoate (n-C18:1) <-> AMP + Diphosphate + Octadecenoyl-CoA (n-C18:1CoA)  (cytosol)
   Genes: 411471.5.peg.1814 or 411471.5.peg.4894

15. fatty-acid--CoA ligase (ANTEISO15)
   CoA + ATP + Fatty acid (Anteiso-C15:0) <-> AMP + Diphosphate + fa4coa,Anteiso-C15:0 CoA Anteisopentadecanoyl-CoA  (cytosol)
   Genes: 411471.5.peg.1814 or 411471.5.peg.4894

16. fatty-acid--CoA ligase (ANTEISO17)
   CoA + ATP + Fatty acid (Anteiso-C17:0) <-> AMP + Diphosphate + fa12coa,Anteiso-C17:0 CoA Anteisoheptadecanoyl-CoA  (cytosol)
   Genes: 411471.5.peg.1814 or 411471.5.peg.4894

17. fatty-acid--CoA ligase (ISO14)
   CoA + ATP + Fatty acid (Iso-C14:0) <-> AMP + Diphosphate + fa1coa,Iso-C14:0 CoA Isotetradecanoyl-CoA  (cytosol)
   Genes: 411471.5.peg.1814 or 411471.5.peg.4894

18. fatty-acid--CoA ligase (ISO15)
   CoA + ATP + Fatty acid (Iso-C15:0) <-> AMP + Diphosphate + fa3coa,Iso-C15:0 CoA Isopentadecanoyl-CoA  (cytosol)
   Genes: 411471.5.peg.1814 or 411471.5.peg.4894

19. fatty-acid--CoA ligase (ISO16)
   CoA + ATP + Fatty acid (iso-C16:0) <-> AMP + Diphosphate + fa6coa,Iso-C16:0 CoA Isohexadecanoyl-CoA  (cytosol)
   Genes: 411471.5.peg.1814 or 411471.5.peg.4894

20. fatty-acid--CoA ligase (ISO17)
   CoA + ATP + Fatty acid (Iso-C17:0) <-> AMP + Diphosphate + fa11coa, Iso-C17:0 CoA Isoheptadecanoyl-CoA  (cytosol)
   Genes: 411471.5.peg.1814 or 411471.5.peg.4894

Genes: 411471.5.peg.2491, 411471.5.peg.3227, 411471.5.peg.1187, 411471.5.peg.1215, 411471.5.peg.1219, 411471.5.peg.4288, 411471.5.peg.4292, 411471.5.peg.1814, 411471.5.peg.4894, 411471.5.peg.1217, 411471.5.peg.4290